Saccharomyces cerevisiae_ActSeekN-O-2881.031673918169 (SandraCastilloPriego/CarveFungi): Cysteine and methionine metabolism
Organism: Saccharomyces cerevisiae
18 reactions and 20 genes.
The model file names no subsystems; reactions are grouped by the subsystem or pathway that their identifiers have in BiGG, VMH, KEGG or MetaCyc, so a group may be only a fragment of its pathway.

reaction | equation | compartment | EC | gene rule | PMID
L-Cysteine:oxygen oxidoreductase (1.13.11.20) | L-cysteine zwitterion + dioxygen => 3-sulfino-L-alanine(1-) + H+ | mitochondrion | 1.13.11.20 | - | -
3-sulfino-L-alanine:2-oxoglutarate aminotransferase (2.6.1.1) | 3-sulfino-L-alanine(1-) + 2-oxoglutarate => 3-sulfinopyruvate + L-glutamate | mitochondrion | 2.6.1.1 | NP_012816.1 | -
acetyl-CoA:L-serine O-acetyltransferase (2.3.1.30) | acetyl-CoA(4-) + L-serine zwitterion => O-acetyl-L-serine zwitterion + coenzyme A(4-) | cytosol | 2.3.1.30 | - | -
O3-acetyl-L-serine:hydrogen-sulfide 2-amino-2-carboxyethyltransferase O3-acetyl-L-serine acetate-lyase (adding hydrogen sulfide) (2.5.1.47|2.5.1.65) | O-acetyl-L-serine zwitterion + hydrogen sulfide => acetate + L-cysteine zwitterion + H+ | cytosol | 2.5.1.47, 2.5.1.65 | NP_011526.1 | -
L-cysteine hydrogen-sulfide-lyase (deaminating pyruvate-forming) (4.4.1.1) | L-cysteine zwitterion + H2O => hydrogen sulfide + ammonium + pyruvate | cytosol | 4.4.1.1 | NP_009390.1 or NP_011980.1 or NP_116714.1 | -
O-acetyl-L-homoserine:hydrogen sulfide S-(3-amino-3-carboxypropyl)transferase (2.5.1.49) | O-acetyl-L-homoserine zwitterion + hydrogen sulfide => acetate + H+ + L-homocysteine zwitterion | cytosol | 2.5.1.49 | NP_013406.1 | -
S-Adenosyl-L-methionine:L-homocysteine S-methyltransferase (2.1.1.10) | S-adenosyl-L-methionine zwitterion + L-homocysteine zwitterion => S-adenosyl-L-homocysteine zwitterion + 2 H+ + L-methionine zwitterion | cytosol | 2.1.1.10 | NP_015050.1 or NP_013038.1 | -
ATP:L-methionine S-adenosyltransferase (2.5.1.6) | ATP(4-) + H2O + L-methionine zwitterion => S-adenosyl-L-methionine zwitterion + phosphate + diphosphate(3-) | cytosol | 2.5.1.6 | NP_013281.1 or NP_010790.3 | -
S-adenosyl-L-methionine carboxy-lyase [S-adenosyl 3-(methylsulfanyl)propylamine-forming] (4.1.1.50) | S-adenosyl-L-methionine zwitterion + H+ => S-adenosylmethioninaminium + CO2 | cytosol | 4.1.1.50 | NP_014590.1 | -
S-adenosylmethioninamine:spermidine 3-aminopropyltransferase (2.5.1.16|2.5.1.22) | S-adenosylmethioninaminium + spermidine(3+) => 5'-S-methyl-5'-thioadenosine + H+ + spermine(4+) | cytosol | 2.5.1.16, 2.5.1.22 | NP_015394.1 or NP_013247.1 | -
S-methyl-5'-thioadenosine:phosphate S-methyl-5-thio-D-ribosyl-transferase (2.4.2.28) | 5'-S-methyl-5'-thioadenosine + phosphate => S-methyl-5-thio-alpha-D-ribose 1-phosphate(2-) + adenine | cytosol | 2.4.2.28 | NP_013117.1 | -
5-methylthio-5-deoxy-D-ribose-1-phosphate ketol-isomerase (5.3.1.23) | S-methyl-5-thio-alpha-D-ribose 1-phosphate(2-) <=> S-methyl-5-thio-D-ribulose 1-phosphate(2-) | cytosol | 5.3.1.23 | NP_015443.1 | -
S-methyl-5-thio-D-ribulose-1-phosphate hydro-lyase (4.2.1.109) | S-methyl-5-thio-D-ribulose 1-phosphate(2-) => 5-(methylsulfanyl)-2,3-dioxopentyl phosphate(2-) + H2O | cytosol | 4.2.1.109 | NP_012558.3 | -
5-(methylthio)-2,3-dioxopentyl-phosphate phosphohydrolase (isomerizing) (3.1.3.77) | 5-(methylsulfanyl)-2,3-dioxopentyl phosphate(2-) + H2O => 1,2-dihydroxy-5-(methylthio)pent-1-en-3-one + phosphate | cytosol | 3.1.3.77 | NP_010876.2 | -
1,2-dihydroxy-5-(methylthio)pent-1-en-3-one:oxygen oxidoreductase (formate-forming) | 1,2-dihydroxy-5-(methylthio)pent-1-en-3-one + dioxygen => 4-methylthio-2-oxobutanoate + formate + 2 H+ | cytosol | 1.13.11.54 | NP_013722.1 | -
L-methionine:2-oxo-acid aminotransferase | 2-oxoglutarate + L-methionine zwitterion <=> 4-methylthio-2-oxobutanoate + L-glutamate | cytosol | 2.6.1.5, 2.6.1.57 | NP_012005.1 | -
Acetyl-CoA:L-homoserine O-acetyltransferase (2.3.1.31) | acetyl-CoA(4-) + L-homoserine zwitterion <=> O-acetyl-L-homoserine zwitterion + coenzyme A(4-) | cytosol | 2.3.1.31 | - | -
L-serine hydro-lyase (4.3.1.17) | L-serine zwitterion <=> dehydroalanine + H2O | cytosol | 4.3.1.17 | NP_001018030.1 | -